Atrazine degradation in Limosilactobacillus reuteri
Subsystem of Lactobacillus reuteri strain 107j (Tjmoutinho/Lactobacillus), a genome-scale metabolic model of Limosilactobacillus reuteri. It holds 4 reactions and 3 genes.
The model file names no subsystems; reactions are grouped by the subsystem or pathway that their identifiers have in BiGG, VMH, KEGG or MetaCyc, so a group may be only a fragment of its pathway.

1. rxn04779 (rxn04779_c), EC 3.5.4.-
   H2O + H+ + Cyromazine ⇌ NH3 + N-Cyclopropylammeline  (cytosol)
   Genes: 1598_._332_._peg_._39

2. rxn04780 (rxn04780_c), EC 3.5.4.-
   H2O + H+ + N-Cyclopropylammeline ⇌ NH3 + N-Cyclopropylammelide  (cytosol)
   Genes: 1598_._332_._peg_._39

3. rxn04781 (rxn04781_c), EC 3.5.4.-
   H2O + H+ + N-Cyclopropylammelide ⇌ Cyanuric acid + Cyclopropylamine  (cytosol)
   Genes: 1598_._332_._peg_._39

4. biuret amidohydrolase (rxn03849_c), EC 3.5.1.84
   H2O + Biuret ⇌ NH3 + Allophanate  (cytosol)
   Genes: 1598_._332_._peg_._25 or 1598_._332_._peg_._421